1196160.3 (emmamglass/PATHGENN): Glucosinolate biosynthesis
Organism: Listeria monocytogenes serotype 4b str. 81-0592
6 reactions and 1 gene.
The model file names no subsystems; reactions are grouped by the subsystem or pathway that their identifiers have in BiGG, VMH, KEGG or MetaCyc, so a group may be only a fragment of its pathway.
Identifiers like lmf:LMOf2365_2012 are KEGG genes, often of other species, which seem to stand in for this genome's matching genes.

1. 2-(2'-methylthio)ethylmalate hydroxymutase, EC 5.4.4.-
   2-(2'-Methylthio)ethylmalate ⇌ 3-(2'-Methylthio)ethylmalate  (cytosol)
   Genes: lmf:LMOf2365_2012

2. 2-(3'-methylthio)heptylmalate hydroxymutase, EC 5.4.4.-
   2-(7'-Methylthio)heptylmalate ⇌ 3-(7'-Methylthio)heptylmalate  (cytosol)
   Genes: lmf:LMOf2365_2012

3. 2-(3'-methylthio)butylmalate hydroxymutase, EC 5.4.4.-
   2-(4'-Methylthio)butylmalate ⇌ 3-(4'-Methylthio)butylmalate  (cytosol)
   Genes: lmf:LMOf2365_2012

4. 2-(3'-methylthio)pentylmalate hydroxymutase, EC 5.4.4.-
   2-(5'-Methylthio)pentylmalate ⇌ 3-(5'-Methylthio)pentylmalate  (cytosol)
   Genes: lmf:LMOf2365_2012

5. 2-(3'-methylthio)hexylmalate hydroxymutase, EC 5.4.4.-
   2-(6'-Methylthio)hexylmalate ⇌ 3-(6'-Methylthio)hexylmalate  (cytosol)
   Genes: lmf:LMOf2365_2012

6. 2-(3'-methylthio)propylmalate hydroxymutase, EC 5.4.4.-
   2-(3'-Methylthio)propylmalate ⇌ 3-(3'-Methylthio)propylmalate  (cytosol)
   Genes: lmf:LMOf2365_2012